A KEGG organism pathway
Organism: Pseudomonas putida GB-1 (Prokaryotes > Bacteria > other Gammaproteobacteria > Pseudomonas)
The steps and any description are KEGG's general ones. This genome's genes are matched to them by orthology.

## Reactions
  5-Carboxy-2-pentenoyl-CoA => (3S)-3-Hydroxyadipyl-CoA. 5-Carboxy-2-pentenoyl-CoA + H2O <=> (3S)-3-Hydroxyadipyl-CoA (R06942, EC 4.2.1.17). Catalysed by enoyl-CoA hydratase: PputGB1_2612, PputGB1_1843; 3-hydroxyacyl-CoA dehydrogenase / enoyl-CoA hydratase / 3-hydroxybutyryl-CoA epimerase / enoyl-CoA isomerase: PputGB1_1676.
  (3S)-3-Hydroxyadipyl-CoA => 3-Oxoadipyl-CoA. (3S)-3-Hydroxyadipyl-CoA + NAD+ <=> 3-Oxoadipyl-CoA + NADH + H+ (R06941, EC 1.1.1.35). Catalysed by 3-hydroxyacyl-CoA dehydrogenase / enoyl-CoA hydratase / 3-hydroxybutyryl-CoA epimerase / enoyl-CoA isomerase: PputGB1_1676.

The pathway described above: Caprolactam degradation - Pseudomonas putida GB-1
KEGG pathway ppg00930
Class: Metabolism > Xenobiotics biodegradation and metabolism
